Glycerophospholipid metabolism in an organism or community that the file does not name
Subsystem of lane122s000601_bin.2.o (franciscozorrilla/soil_auxo), a genome-scale metabolic model of an organism or community that the file does not name. It holds 87 reactions and 8 genes.
The model file names no subsystems; reactions are grouped by the subsystem or pathway that their identifiers have in BiGG, VMH, KEGG or MetaCyc, so a group may be only a fragment of its pathway.

- 2-Acyl-sn-glycero-3-phosphoethanolamine (n-C14:0) + ATP + Tetradecanoate (n-C14:0) → AMP + Phosphatidylethanolamine (ditetradecanoyl, n-C14:0) + Diphosphate in the cytosol. 2-acyl-glycerophospho-ethanolamine acyltransferase (n-C14:0), no gene assigned.
- 2-Acyl-sn-glycero-3-phosphoethanolamine (n-C16:0) + ATP + Hexadecanoate (n-C16:0) → AMP + Phosphatidylethanolamine (dihexadecanoyl, n-C16:0) + Diphosphate in the cytosol. 2-acyl-glycerophospho-ethanolamine acyltransferase (n-C16:0) (EC 2.3.1.40), no gene assigned.
- 2-Acyl-sn-glycero-3-phosphoethanolamine (n-C18:0) + ATP + Octadecanoate (n-C18:0) → AMP + Phosphatidylethanolamine (dioctadecanoyl, n-C18:0) + Diphosphate in the cytosol. 2-acyl-glycerophospho-ethanolamine acyltransferase (n-C18:0) (EC 2.3.1.40), no gene assigned.
- 2-Acyl-sn-glycero-3-phosphoethanolamine (n-C18:1) + ATP + Octadecenoate (n-C18:1) → AMP + Phosphatidylethanolamine (dioctadec-11-enoyl, n-C18:1) + Diphosphate in the cytosol. 2-acyl-glycerophospho-ethanolamine acyltransferase (n-C18:1), no gene assigned.
- 2-Acyl-sn-glycero-3-phosphoglycerol (n-C12:0) + ATP + Dodecanoate (n-C12:0) → AMP + Phosphatidylglycerol (didodecanoyl, n-C12:0) + Diphosphate in the cytosol. 2-acyl-glycerophospho-glycerol acyltransferase (n-C12:0), no gene assigned.
- 2-Acyl-sn-glycero-3-phosphoglycerol (n-C14:1) + ATP + Tetradecenoate (n-C14:1) → AMP + Phosphatidylglycerol (ditetradec-7-enoyl, n-C14:1) + Diphosphate in the cytosol. 2-acyl-glycerophospho-glycerol acyltransferase (n-C14:1), no gene assigned.
- 2-Acyl-sn-glycero-3-phosphoglycerol (n-C16:0) + ATP + Hexadecanoate (n-C16:0) → AMP + Phosphatidylglycerol (dihexadecanoyl, n-C16:0) + Diphosphate in the cytosol. 2-acyl-glycerophospho-glycerol acyltransferase (n-C16:0), no gene assigned.
- 2-Acyl-sn-glycero-3-phosphoglycerol (n-C18:0) + ATP + Octadecanoate (n-C18:0) → AMP + Phosphatidylglycerol (dioctadecanoyl, n-C18:0) + Diphosphate in the cytosol. 2-acyl-glycerophospho-glycerol acyltransferase (n-C18:0), no gene assigned.
- 1,2-Diacyl-sn-glycerol (ditetradecanoyl, n-C14:0) + ATP → ADP + H+ + 1,2-ditetradecanoyl-sn-glycerol 3-phosphate in the cytosol. Diacylglycerol kinase (n-C14:0), no gene assigned.
- CTP + H+ + 1,2-ditetradecanoyl-sn-glycerol 3-phosphate → CDP-1,2-ditetradecanoylglycerol + Diphosphate in the cytosol. CDP-diacylglycerol synthetase (n-C14:0) (EC 2.7.7.41), encoded by k141_526430_flag_1_multi_4_0000_len_2907_2.
- CDP-1,2-ditetradecanoylglycerol + Glycerol 3-phosphate → CMP + H+ + Phosphatidylglycerophosphate (ditetradecanoyl, n-C14:0) in the cytosol. Phosphatidylglycerol synthase (n-C14:0), no gene assigned.
- H2O + Phosphatidylglycerophosphate (ditetradecanoyl, n-C14:0) → Phosphatidylglycerol (ditetradecanoyl, n-C14:0) + Phosphate in the cytosol. Phosphatidylglycerol phosphate phosphatase (n-C14:0), no gene assigned.
- 1,2-Diacyl-sn-glycerol (dihexadecanoyl, n-C16:0) + ATP → ADP + H+ + 1,2-dihexadecanoyl-sn-glycerol 3-phosphate in the cytosol. Diacylglycerol kinase (n-C16:0) (EC 2.7.1.107), no gene assigned.
- CTP + H+ + 1,2-dihexadecanoyl-sn-glycerol 3-phosphate → CDP-1,2-dihexadecanoylglycerol + Diphosphate in the cytosol. CDP-diacylglycerol synthetase (n-C16:0) (EC 2.7.7.41), encoded by k141_526430_flag_1_multi_4_0000_len_2907_2.
- CDP-1,2-dihexadecanoylglycerol + Glycerol 3-phosphate → CMP + H+ + Phosphatidylglycerophosphate (dihexadecanoyl, n-C16:0) in the cytosol. Phosphatidylglycerol synthase (n-C16:0) (EC 2.7.8.5), no gene assigned.
- 1,2-Diacyl-sn-glycerol (dioctadecanoyl, n-C18:0) + ATP → ADP + H+ + 1,2-dioctadecanoyl-sn-glycerol 3-phosphate in the cytosol. Diacylglycerol kinase (n-C18:0), no gene assigned.
- CTP + H+ + 1,2-dioctadecanoyl-sn-glycerol 3-phosphate → CDP-1,2-dioctadecanoylglycerol + Diphosphate in the cytosol. CDP-diacylglycerol synthetase (n-C18:0) (EC 2.7.7.41), encoded by k141_526430_flag_1_multi_4_0000_len_2907_2.
- CDP-1,2-dioctadecanoylglycerol + Glycerol 3-phosphate → CMP + H+ + Phosphatidylglycerophosphate (dioctadecanoyl, n-C18:0) in the cytosol. Phosphatidylglycerol synthase (n-C18:0) (EC 2.7.8.5), no gene assigned.
- 1,2-Diacyl-sn-glycerol (dioctadec-11-enoyl, n-C18:1) + ATP → ADP + H+ + 1,2-dioctadec-11-enoyl-sn-glycerol 3-phosphate in the cytosol. Diacylglycerol kinase (n-C18:1), no gene assigned.
- CTP + H+ + 1,2-dioctadec-11-enoyl-sn-glycerol 3-phosphate → CDP-1,2-dioctadec-11-enoylglycerol + Diphosphate in the cytosol. CDP-diacylglycerol synthetase (n-C18:1) (EC 2.7.7.41), encoded by k141_526430_flag_1_multi_4_0000_len_2907_2.
- CDP-1,2-dioctadec-11-enoylglycerol + Glycerol 3-phosphate → CMP + H+ + Phosphatidylglycerophosphate (dioctadec-11-enoyl, n-C18:1) in the cytosol. Phosphatidylglycerol synthase (n-C18:1) (EC 2.7.8.5), no gene assigned.
- H2O + Phosphatidylglycerophosphate (dioctadec-11-enoyl, n-C18:1) → Phosphatidylglycerol (dioctadec-11-enoyl, n-C18:1) + Phosphate in the cytosol. Phosphatidylglycerol phosphate phosphatase (n-C18:1) (EC 3.1.3.27), no gene assigned.
- Dihydroxyacetone phosphate + H+ + NADH ⇌ Glycerol 3-phosphate + NAD+ in the cytosol. Glycerol 3 phosphate dehydrogenase  NAD (EC 1.1.1.8, 1.1.1.94), encoded by k141_34032_flag_1_multi_3_0000_len_1786_2 or k141_555665_flag_1_multi_3_0000_len_4099_4.
- Dodecanoyl-ACP (n-C12:0ACP) + Glycerol 3-phosphate → 1-dodecanoyl-sn-glycerol 3-phosphate + Acyl carrier protein in the cytosol. Glycerol-3-phosphate acyltransferase (C12:0) (EC 2.3.1.15), encoded by k141_196079_flag_1_multi_4_0000_len_5889_2.
- 1-dodecanoyl-sn-glycerol 3-phosphate + Dodecanoyl-ACP (n-C12:0ACP) → Acyl carrier protein + 1,2-didodecanoyl-sn-glycerol 3-phosphate in the cytosol. 1-tetradecanoyl-sn-glycerol 3-phosphate O-acyltransferase (n-C12:0) (EC 2.3.1.51), encoded by k141_131494_flag_1_multi_2_8812_len_1664_3.
- CTP + H+ + 1,2-didodecanoyl-sn-glycerol 3-phosphate → CDP-1,2-didodecanoylglycerol + Diphosphate in the cytosol. CDP-diacylglycerol synthetase (n-C12:0) (EC 2.7.7.41), encoded by k141_526430_flag_1_multi_4_0000_len_2907_2.
- CDP-1,2-didodecanoylglycerol + Glycerol 3-phosphate → CMP + H+ + Phosphatidylglycerophosphate (didodecanoyl, n-C12:0) in the cytosol. Phosphatidylglycerol synthase (n-C12:0) (EC 2.7.8.5), no gene assigned.
- CDP-1,2-didodecanoylglycerol + L-Serine → CMP + H+ + Phosphatidylserine (didodecanoyl, n-C12:0) in the cytosol. Phosphatidylserine syntase (n-C12:0) (EC 2.7.8.8), encoded by k141_127765_flag_1_multi_4_0000_len_3571_3.
- H+ + Phosphatidylserine (didodecanoyl, n-C12:0) → CO2 + Phosphatidylethanolamine (didodecanoyl, n-C12:0) in the cytosol. Phosphatidylserine decarboxylase (n-C12:0) (EC 4.1.1.65), encoded by k141_283166_flag_1_multi_4_0000_len_2949_3.
- Glycerol 3-phosphate + Cis-tetradec-7-enoyl-[acyl-carrier protein] (n-C14:1) → 1-tetradec-7-enoyl-sn-glycerol 3-phosphate + Acyl carrier protein in the cytosol. Glycerol-3-phosphate acyltransferase (C14:1) (EC 2.3.1.15), encoded by k141_196079_flag_1_multi_4_0000_len_5889_2.
- 1-tetradec-7-enoyl-sn-glycerol 3-phosphate + Cis-tetradec-7-enoyl-[acyl-carrier protein] (n-C14:1) → Acyl carrier protein + 1,2-ditetradec-7-enoyl-sn-glycerol 3-phosphate in the cytosol. 1-tetradec-7-enoyl-sn-glycerol 3-phosphate O-acyltransferase (n-C14:1) (EC 2.3.1.51), encoded by k141_131494_flag_1_multi_2_8812_len_1664_3.
- CTP + H+ + 1,2-ditetradec-7-enoyl-sn-glycerol 3-phosphate → CDP-1,2-ditetradec-7-enoylglycerol + Diphosphate in the cytosol. CDP-diacylglycerol synthetase (n-C14:1) (EC 2.7.7.41), no gene assigned.
- CDP-1,2-ditetradec-7-enoylglycerol + Glycerol 3-phosphate → CMP + H+ + Phosphatidylglycerophosphate (ditetradec-7-enoyl, n-C14:1) in the cytosol. Phosphatidylglycerol synthase (n-C14:1), no gene assigned.
- CDP-1,2-ditetradec-7-enoylglycerol + L-Serine → CMP + H+ + Phosphatidylserine (ditetradec-7-enoyl, n-C14:1) in the cytosol. Phosphatidylserine syntase (n-C14:1), encoded by k141_127765_flag_1_multi_4_0000_len_3571_3.
- H+ + Phosphatidylserine (ditetradec-7-enoyl, n-C14:1) → CO2 + Phosphatidylethanolamine (ditetradec-7-enoyl, n-C14:1) in the cytosol. Phosphatidylserine decarboxylase (n-C14:1), encoded by k141_283166_flag_1_multi_4_0000_len_2949_3.
- Glycerol 3-phosphate + Cis-hexadec-9-enoyl-[acyl-carrier protein] (n-C16:1) → 1-hexadec-9-enoyl-sn-glycerol 3-phosphate + Acyl carrier protein in the cytosol. Glycerol-3-phosphate acyltransferase (C16:1) (EC 2.3.1.15), encoded by k141_196079_flag_1_multi_4_0000_len_5889_2.
- 1-hexadec-9-enoyl-sn-glycerol 3-phosphate + Cis-hexadec-9-enoyl-[acyl-carrier protein] (n-C16:1) → Acyl carrier protein + 1,2-dihexadec-9-enoyl-sn-glycerol 3-phosphate in the cytosol. 1-hexadec-7-enoyl-sn-glycerol 3-phosphate O-acyltransferase (n-C16:1) (EC 2.3.1.51), encoded by k141_131494_flag_1_multi_2_8812_len_1664_3.
- CTP + H+ + 1,2-dihexadec-9-enoyl-sn-glycerol 3-phosphate → CDP-1,2-dihexadec-9-enoylglycerol + Diphosphate in the cytosol. CDP-diacylglycerol synthetase (n-C16:1) (EC 2.7.7.41), encoded by k141_526430_flag_1_multi_4_0000_len_2907_2.
- CDP-1,2-dihexadec-9-enoylglycerol + Glycerol 3-phosphate → CMP + H+ + Phosphatidylglycerophosphate (dihexadec-9-enoyl, n-C16:1) in the cytosol. Phosphatidylglycerol synthase (n-C16:1) (EC 2.7.8.5), no gene assigned.
- H2O + Phosphatidylglycerophosphate (dihexadec-9-enoyl, n-C16:1) → Phosphatidylglycerol (dihexadec-9-enoyl, n-C16:1) + Phosphate in the cytosol. Phosphatidylglycerol phosphate phosphatase (n-C16:1) (EC 3.1.3.27), no gene assigned.
- CDP-1,2-dihexadec-9-enoylglycerol + L-Serine → CMP + H+ + Phosphatidylserine (dihexadec-9-enoyl, n-C16:1) in the cytosol. Phosphatidylserine syntase (n-C16:1) (EC 2.7.8.8), encoded by k141_127765_flag_1_multi_4_0000_len_3571_3.
- H+ + Phosphatidylserine (dihexadec-9-enoyl, n-C16:1) → CO2 + Phosphatidylethanolamine (dihexadec-9enoyl, n-C16:1) in the cytosol. Phosphatidylserine decarboxylase (n-C16:1) (EC 4.1.1.65), encoded by k141_283166_flag_1_multi_4_0000_len_2949_3.
- H2O + Phosphatidylglycerophosphate (didodecanoyl, n-C12:0) → Phosphatidylglycerol (didodecanoyl, n-C12:0) + Phosphate in the periplasm. Phosphatidylglycerol phosphate phosphatase (periplasm, n-C14:0) (EC 3.1.3.27), no gene assigned.
- H2O + Phosphatidylglycerol (didodecanoyl, n-C12:0) → 2-Acyl-sn-glycero-3-phosphoglycerol (n-C12:0) + Dodecanoate (n-C12:0) + H+ in the periplasm. Phospholipase A1 (phosphatidylglycerol, n-C12:0) (periplasm), no gene assigned.
- H2O + Phosphatidylglycerol (didodecanoyl, n-C12:0) → 1-Acyl-sn-glycero-3-phosphoglycerol (n-C12:0) + Dodecanoate (n-C12:0) + H+ in the periplasm. Phospholipase A2 (phosphatidylglycerol, n-C12:0) (periplasm), no gene assigned.
- 1-Acyl-sn-glycero-3-phosphoglycerol (n-C12:0) + H2O → Dodecanoate (n-C12:0) + Glycerophosphoglycerol + H+ in the periplasm. Lysophospholipase L1 (2-acylglycerophosphoglycerol, n-C12:0) (periplasm), encoded by k141_610249_flag_1_multi_5_0000_len_5173_5.
- Glycerophosphoglycerol + H2O → Glycerol 3-phosphate + Glycerol + H+ in the periplasm. Glycerophosphodiester phosphodiesterase (Glycerophosphoglycerol) (EC 3.1.4.46), no gene assigned.
- 2 Phosphatidylglycerol (ditetradecanoyl, n-C14:0) ⇌ Cardiolipin (tetratetradecanoyl, n-C14:0) + Glycerol in the periplasm. Cardiolipin synthase (periplasmic, n-C14:0), no gene assigned.
- Cardiolipin (tetratetradecanoyl, n-C14:0) + H2O → H+ + 1,2-ditetradecanoyl-sn-glycerol 3-phosphate + Phosphatidylglycerol (ditetradecanoyl, n-C14:0) in the periplasm. Cardiolipin hydrolase (periplasm, n-C14:0), no gene assigned.
- H2O + 1,2-ditetradecanoyl-sn-glycerol 3-phosphate → 1,2-Diacyl-sn-glycerol (ditetradecanoyl, n-C14:0) + Phosphate in the periplasm. Phosphatidate phosphatase (periplasmic, n-C14:0), no gene assigned.
- 2 Phosphatidylglycerol (dihexadecanoyl, n-C16:0) ⇌ Cardiolipin (tetrahexadecanoyl, n-C16:0) + Glycerol in the periplasm. Cardiolipin synthase (periplasmic, n-C16:0), no gene assigned.
- Cardiolipin (tetrahexadecanoyl, n-C16:0) + H2O → H+ + 1,2-dihexadecanoyl-sn-glycerol 3-phosphate + Phosphatidylglycerol (dihexadecanoyl, n-C16:0) in the periplasm. Cardiolipin hydrolase (periplasm, n-C16:0), no gene assigned.
- H2O + 1,2-dihexadecanoyl-sn-glycerol 3-phosphate → 1,2-Diacyl-sn-glycerol (dihexadecanoyl, n-C16:0) + Phosphate in the periplasm. Phosphatidate phosphatase (periplasmic, n-C16:0) (EC 3.1.3.4), no gene assigned.
- H2O + Phosphatidylglycerol (dihexadecanoyl, n-C16:0) → 2-Acyl-sn-glycero-3-phosphoglycerol (n-C16:0) + H+ + Hexadecanoate (n-C16:0) in the periplasm. Phospholipase A1 (phosphatidylglycerol, n-C16:0) (periplasm), no gene assigned.
- 2 Phosphatidylglycerol (dioctadecanoyl, n-C18:0) ⇌ Cardiolipin (tetraoctadecanoyl, n-C18:0) + Glycerol in the periplasm. Cardiolipin synthase (periplasmic, n-C18:0), no gene assigned.
- Cardiolipin (tetraoctadecanoyl, n-C18:0) + H2O → H+ + 1,2-dioctadecanoyl-sn-glycerol 3-phosphate + Phosphatidylglycerol (dioctadecanoyl, n-C18:0) in the periplasm. Cardiolipin hydrolase (periplasm, n-C18:0), no gene assigned.
- H2O + 1,2-dioctadecanoyl-sn-glycerol 3-phosphate → 1,2-Diacyl-sn-glycerol (dioctadecanoyl, n-C18:0) + Phosphate in the periplasm. Phosphatidate phosphatase (periplasmic, n-C18:0), no gene assigned.
- H2O + Phosphatidylglycerol (dioctadecanoyl, n-C18:0) → 2-Acyl-sn-glycero-3-phosphoglycerol (n-C18:0) + H+ + Octadecanoate (n-C18:0) in the periplasm. Phospholipase A1 (phosphatidylglycerol, n-C18:0) (periplasm), no gene assigned.
- 2 Phosphatidylglycerol (dioctadec-11-enoyl, n-C18:1) ⇌ Cardiolipin (tetraoctadec-11-enoyl, n-C18:1) + Glycerol in the periplasm. Cardiolipin synthase (periplasmic, n-C18:1), no gene assigned.
- Cardiolipin (tetraoctadec-11-enoyl, n-C18:1) + H2O → H+ + 1,2-dioctadec-11-enoyl-sn-glycerol 3-phosphate + Phosphatidylglycerol (dioctadec-11-enoyl, n-C18:1) in the periplasm. Cardiolipin hydrolase (periplasm, n-C18:1), no gene assigned.
- H2O + 1,2-dioctadec-11-enoyl-sn-glycerol 3-phosphate → 1,2-Diacyl-sn-glycerol (dioctadec-11-enoyl, n-C18:1) + Phosphate in the periplasm. Phosphatidate phosphatase (periplasmic, n-C18:1), no gene assigned.
- H2O + Phosphatidylglycerophosphate (ditetradec-7-enoyl, n-C14:1) → Phosphatidylglycerol (ditetradec-7-enoyl, n-C14:1) + Phosphate in the periplasm. Phosphatidylglycerol phosphate phosphatase (periplasm, n-C14:1), no gene assigned.
- H2O + Phosphatidylglycerol (ditetradec-7-enoyl, n-C14:1) → 2-Acyl-sn-glycero-3-phosphoglycerol (n-C14:1) + H+ + Tetradecenoate (n-C14:1) in the periplasm. Phospholipase A1 (phosphatidylglycerol, n-C14:1) (periplasm), no gene assigned.
- H2O + Phosphatidylglycerol (ditetradec-7-enoyl, n-C14:1) → 1-Acyl-sn-glycero-3-phosphoglycerol (n-C14:1) + H+ + Tetradecenoate (n-C14:1) in the periplasm. Phospholipase A2 (phosphatidylglycerol, n-C14:1) (periplasm), no gene assigned.
- 1-Acyl-sn-glycero-3-phosphoglycerol (n-C14:1) + H2O → Glycerophosphoglycerol + H+ + Tetradecenoate (n-C14:1) in the periplasm. Lysophospholipase L1 (2-acylglycerophosphoglycerol, n-C14:1) (periplasm), encoded by k141_610249_flag_1_multi_5_0000_len_5173_5.
- H2O + Phosphatidylglycerophosphate (dihexadecanoyl, n-C16:0) → Phosphatidylglycerol (dihexadecanoyl, n-C16:0) + Phosphate in the periplasm. Phosphatidylglycerol phosphate phosphatase (periplasm, n-C16:0) (EC 3.1.3.27), no gene assigned.
- H2O + Phosphatidylglycerophosphate (dihexadec-9-enoyl, n-C16:1) → Phosphatidylglycerol (dihexadec-9-enoyl, n-C16:1) + Phosphate in the periplasm. Phosphatidylglycerol phosphate phosphatase (periplasm, n-C16:1) (EC 3.1.3.27), no gene assigned.
- H2O + Phosphatidylglycerol (dihexadec-9-enoyl, n-C16:1) → 1-Acyl-sn-glycero-3-phosphoglycerol (n-C16:1) + H+ + Hexadecenoate (n-C16:1) in the periplasm. Phospholipase A2 (phosphatidylglycerol, n-C16:1) (periplasm), no gene assigned.
- 1-Acyl-sn-glycero-3-phosphoglycerol (n-C16:1) + H2O → Glycerophosphoglycerol + H+ + Hexadecenoate (n-C16:1) in the periplasm. Lysophospholipase L1 (2-acylglycerophosphoglycerol, n-C16:1) (periplasm), encoded by k141_610249_flag_1_multi_5_0000_len_5173_5.
- H2O + Phosphatidylglycerophosphate (dioctadecanoyl, n-C18:0) → Phosphatidylglycerol (dioctadecanoyl, n-C18:0) + Phosphate in the periplasm. Phosphatidylglycerol phosphate phosphatase (periplasm, n-C18:0) (EC 3.1.3.27), no gene assigned.
- H2O + Phosphatidylglycerophosphate (dioctadec-11-enoyl, n-C18:1) → Phosphatidylglycerol (dioctadec-11-enoyl, n-C18:1) + Phosphate in the periplasm. Phosphatidylglycerol phosphate phosphatase (periplasm, n-C18:1) (EC 3.1.3.27), no gene assigned.
- H2O + Phosphatidylethanolamine (ditetradecanoyl, n-C14:0) → 2-Acyl-sn-glycero-3-phosphoethanolamine (n-C14:0) + H+ + Tetradecanoate (n-C14:0) in the periplasm. Phospholipase A1 (phosphatidylethanolamine, n-C14:0) (periplasm), no gene assigned.
- H2O + Phosphatidylethanolamine (dihexadecanoyl, n-C16:0) → 2-Acyl-sn-glycero-3-phosphoethanolamine (n-C16:0) + H+ + Hexadecanoate (n-C16:0) in the periplasm. Phospholipase A1 (phosphatidylethanolamine, n-C16:0) (periplasm) (EC 3.1.1.32), no gene assigned.
- H2O + Phosphatidylethanolamine (dioctadecanoyl, n-C18:0) → 2-Acyl-sn-glycero-3-phosphoethanolamine (n-C18:0) + H+ + Octadecanoate (n-C18:0) in the periplasm. Phospholipase A1 (phosphatidylethanolamine, n-C18:0) (periplasm) (EC 3.1.1.32), no gene assigned.
- H2O + Phosphatidylethanolamine (dioctadec-11-enoyl, n-C18:1) → 2-Acyl-sn-glycero-3-phosphoethanolamine (n-C18:1) + H+ + Octadecenoate (n-C18:1) in the periplasm. Phospholipase A1 (phosphatidylethanolamine, n-C18:1) (periplasm), no gene assigned.
- H2O + 1,2-didodecanoyl-sn-glycerol 3-phosphate → 1-dodecanoyl-sn-glycerol 3-phosphate + Dodecanoate (n-C12:0) + H+ in the periplasm. Phospholipase A2 (phosphatidate, n-C12:0) (periplasm) (EC 3.1.1.4), no gene assigned.
- 1-dodecanoyl-sn-glycerol 3-phosphate + H2O → Dodecanoate (n-C12:0) + Glycerol 3-phosphate + H+ in the periplasm. Lysophospholipase L1 (2-acylglycerophosphotidate, n-C12:0) (periplasm) (EC 3.1.1.5), encoded by k141_610249_flag_1_multi_5_0000_len_5173_5.
- H2O + 1,2-ditetradec-7-enoyl-sn-glycerol 3-phosphate → 1-tetradec-7-enoyl-sn-glycerol 3-phosphate + H+ + Tetradecenoate (n-C14:1) in the periplasm. Phospholipase A2 (phosphatidate, n-C14:1) (periplasm) (EC 3.1.1.4), no gene assigned.
- 1-tetradec-7-enoyl-sn-glycerol 3-phosphate + H2O → Glycerol 3-phosphate + H+ + Tetradecenoate (n-C14:1) in the periplasm. Lysophospholipase L1 (2-acylglycerophosphotidate, n-C14:1) (periplasm) (EC 3.1.1.5), encoded by k141_610249_flag_1_multi_5_0000_len_5173_5.
- H2O + 1,2-dihexadec-9-enoyl-sn-glycerol 3-phosphate → 1-hexadec-9-enoyl-sn-glycerol 3-phosphate + H+ + Hexadecenoate (n-C16:1) in the periplasm. Phospholipase A2 (phosphatidate, n-C16:1) (periplasm), no gene assigned.
- 1-hexadec-9-enoyl-sn-glycerol 3-phosphate + H2O → Glycerol 3-phosphate + H+ + Hexadecenoate (n-C16:1) in the periplasm. Lysophospholipase L1 (2-acylglycerophosphotidate, n-C16:1) (periplasm), encoded by k141_610249_flag_1_multi_5_0000_len_5173_5.
- H2O + Phosphatidylethanolamine (didodecanoyl, n-C12:0) → 1-Acyl-sn-glycero-3-phosphoethanolamine (n-C12:0) + Dodecanoate (n-C12:0) + H+ in the periplasm. Phospholipase A2 (phosphatidylethanolamine, n-C12:0) (periplasm), no gene assigned.
- 1-Acyl-sn-glycero-3-phosphoethanolamine (n-C12:0) + H2O → Dodecanoate (n-C12:0) + Sn-Glycero-3-phosphoethanolamine + H+ in the periplasm. Lysophospholipase L1 (2-acylglycerophosphoethanolamine, n-C12:0) (periplasm), encoded by k141_610249_flag_1_multi_5_0000_len_5173_5.
- H2O + Phosphatidylethanolamine (ditetradec-7-enoyl, n-C14:1) → 1-Acyl-sn-glycero-3-phosphoethanolamine (n-C14:1) + H+ + Tetradecenoate (n-C14:1) in the periplasm. Phospholipase A2 (phosphatidylethanolamine, n-C14:1) (periplasm), no gene assigned.
- 1-Acyl-sn-glycero-3-phosphoethanolamine (n-C14:1) + H2O → Sn-Glycero-3-phosphoethanolamine + H+ + Tetradecenoate (n-C14:1) in the periplasm. Lysophospholipase L1 (2-acylglycerophosphoethanolamine, n-C14:1) (periplasm), encoded by k141_610249_flag_1_multi_5_0000_len_5173_5.
- H2O + Phosphatidylethanolamine (dihexadec-9enoyl, n-C16:1) → 1-Acyl-sn-glycero-3-phosphoethanolamine (n-C16:1) + H+ + Hexadecenoate (n-C16:1) in the periplasm. Phospholipase A2 (phosphatidylethanolamine, n-C16:1) (periplasm), no gene assigned.
- 1-Acyl-sn-glycero-3-phosphoethanolamine (n-C16:1) + H2O → Sn-Glycero-3-phosphoethanolamine + H+ + Hexadecenoate (n-C16:1) in the periplasm. Lysophospholipase L1 (2-acylglycerophosphoethanolamine, n-C16:1) (periplasm), encoded by k141_610249_flag_1_multi_5_0000_len_5173_5.